One subsystem of Pseudomonas_E_iridis_S35_bc30__testmultiplegenomes_RAST_fbamodel_SEED_model (TheMEMOLab/SalmonMicrobialGenomeAtlas_SMGA), a genome-scale metabolic model of an organism or community that the file does not name: 15 reactions and 19 genes.
The model file names no subsystems; reactions are grouped by the subsystem or pathway that their identifiers have in BiGG, VMH, KEGG or MetaCyc, so a group may be only a fragment of its pathway.

- 2-Oxoglutarate + L-Tyrosine <=> L-Glutamate + p-hydroxyphenylpyruvate in the cytosol_0. L-Tyrosine:2-oxoglutarate aminotransferase (EC 2.6.1.1, 2.6.1.5, 2.6.1.57), encoded by (Pseudomonas_E_iridis_S35_bc30__testmultiplegenomes.RAST.CDS.3568 or Pseudomonas_E_iridis_S35_bc30__testmultiplegenomes.RAST.CDS.4002) or Pseudomonas_E_iridis_S35_bc30__testmultiplegenomes.RAST.CDS.3568 or Pseudomonas_E_iridis_S35_bc30__testmultiplegenomes.RAST.CDS.3568 or (Pseudomonas_E_iridis_S35_bc30__testmultiplegenomes.RAST.CDS.4002 or Pseudomonas_E_iridis_S35_bc30__testmultiplegenomes.RAST.CDS.3693 or Pseudomonas_E_iridis_S35_bc30__testmultiplegenomes.RAST.CDS.2279 or Pseudomonas_E_iridis_S35_bc30__testmultiplegenomes.RAST.CDS.5575 or Pseudomonas_E_iridis_S35_bc30__testmultiplegenomes.RAST.CDS.2015 or Pseudomonas_E_iridis_S35_bc30__testmultiplegenomes.RAST.CDS.5574 or Pseudomonas_E_iridis_S35_bc30__testmultiplegenomes.RAST.CDS.2442 or Pseudomonas_E_iridis_S35_bc30__testmultiplegenomes.RAST.CDS.5645) or (Pseudomonas_E_iridis_S35_bc30__testmultiplegenomes.RAST.CDS.4630 and Pseudomonas_E_iridis_S35_bc30__testmultiplegenomes.RAST.CDS.1472).
- O2 + p-hydroxyphenylpyruvate => CO2 + Homogentisate in the cytosol_0. 4 Hydroxyphenylpyruvate oxygen oxidoreductase hydroxylating decarboxylating (EC 1.13.11.27), encoded by Pseudomonas_E_iridis_S35_bc30__testmultiplegenomes.RAST.CDS.577 or Pseudomonas_E_iridis_S35_bc30__testmultiplegenomes.RAST.CDS.2434.
- Chorismate => Pyruvate + 4-Hydroxybenzoate in the cytosol_0. chorismate pyruvate-lyase (4-hydroxybenzoate-forming) (EC 4.1.3.40), encoded by Pseudomonas_E_iridis_S35_bc30__testmultiplegenomes.RAST.CDS.5674.
- 4-Hydroxybenzoate + Solanesyl diphosphate => PPi + H+ + Nonaprenyl-4-hydroxybenzoate in the cytosol_0. solanesyl-diphosphate:4-hydroxybenzoate nonaprenyltransferase (EC 2.5.1.39), encoded by Pseudomonas_E_iridis_S35_bc30__testmultiplegenomes.RAST.CDS.5673.
- 4-Hydroxybenzoate + Farnesylfarnesylgeraniol => PPi + H+ + 3-Octaprenyl-4-hydroxybenzoate in the cytosol_0. all trans octaprenyl diphosphate 4 hydroxybenzoate 3 octaprenyltransferase (EC 2.5.1.-, 2.5.1.39), encoded by Pseudomonas_E_iridis_S35_bc30__testmultiplegenomes.RAST.CDS.5673.
- H+ + 3-Octaprenyl-4-hydroxybenzoate => CO2 + 2-Octaprenylphenol in the cytosol_0. 3 octaprenyl 4 hydroxybenzoate carboxy lyase (EC 4.1.1.-), encoded by Pseudomonas_E_iridis_S35_bc30__testmultiplegenomes.RAST.CDS.29.
- NADPH + O2 + H+ + 2-Octaprenylphenol => H2O + NADP + 2-Octaprenyl-6-hydroxyphenol in the cytosol_0. rxn03394 (EC 1.14.13.-), encoded by Pseudomonas_E_iridis_S35_bc30__testmultiplegenomes.RAST.CDS.44.
- S-Adenosyl-L-methionine + 2-Octaprenyl-6-hydroxyphenol <=> S-Adenosyl-homocysteine + H+ + 2-Octaprenyl-6-methoxyphenol in the cytosol_0. S adenosyl L methionine 3 all trans octaprenylbenzene 1 2 diol 2 O methyltransferase (EC 2.1.1.222), encoded by Pseudomonas_E_iridis_S35_bc30__testmultiplegenomes.RAST.CDS.1466 or Pseudomonas_E_iridis_S35_bc30__testmultiplegenomes.RAST.CDS.1466.
- S-Adenosyl-L-methionine + 2-Octaprenyl-3-methyl-5-hydroxy-6-methoxy-1,4-benzoquinone <=> S-Adenosyl-homocysteine + H+ + Ubiquinone-8 in the cytosol_0. 3-demethylubiquinone-9 3-o-methyltransferase (EC 2.1.1.64), encoded by Pseudomonas_E_iridis_S35_bc30__testmultiplegenomes.RAST.CDS.1466 or Pseudomonas_E_iridis_S35_bc30__testmultiplegenomes.RAST.CDS.1466.
- NADPH + O2 + 2-Octaprenyl-6-methoxyphenol => H2O + NADP + H+ + 2-Octaprenyl-6-methoxy-1,4-benzoquinone in the cytosol_0. rxn03396 (EC 1.14.13.-), encoded by Pseudomonas_E_iridis_S35_bc30__testmultiplegenomes.RAST.CDS.42.
- 2-Octaprenyl-6-methoxy-1,4-benzoquinone + S-Adenosyl-L-methionine => S-Adenosyl-homocysteine + 2-Octaprenyl-3-methyl-6-methoxy-1,4-benzoquinone + H+ in the cytosol_0. rxn03397_c0 (EC 2.1.1.201), encoded by unknown gene.
- 2-Octaprenyl-3-methyl-6-methoxy-1,4-benzoquinone + H+ + NADPH + O2 => 2-Octaprenyl-3-methyl-5-hydroxy-6-methoxy-1,4-benzoquinone + H2O + NADP in the cytosol_0. 2 Octaprenyl 3 methyl 6 methoxy 1 4 benzoquinone NADPH2 oxygen oxidoreductase (EC 1.14.13.-), encoded by unknown gene.
- SHCHC => H2O + Succinylbenzoate in the cytosol_0. 1R 6R 6 hydroxy 2 succinylcyclohexa 2 4 diene 1 carboxylate hydrolyase 2 succinylbenzoate forming (EC 4.2.1.113), encoded by unknown gene.
- Succinylbenzoate + CoA + ATP => AMP + H+ + PPi + Succinylbenzoyl-CoA in the cytosol_0. O-Succinylbenzoate:CoA ligase (AMP-forming) (EC 6.2.1.26), encoded by unknown gene.
- Chorismate => Isochorismate in the cytosol_0. Chorismate hydroxymutase (EC 5.4.4.2, 5.4.99.6), encoded by unknown gene.

Genes: Pseudomonas_E_iridis_S35_bc30__testmultiplegenomes.RAST.CDS.1466, Pseudomonas_E_iridis_S35_bc30__testmultiplegenomes.RAST.CDS.5673, Pseudomonas_E_iridis_S35_bc30__testmultiplegenomes.RAST.CDS.3568, Pseudomonas_E_iridis_S35_bc30__testmultiplegenomes.RAST.CDS.4002, Pseudomonas_E_iridis_S35_bc30__testmultiplegenomes.RAST.CDS.3693, Pseudomonas_E_iridis_S35_bc30__testmultiplegenomes.RAST.CDS.2279, Pseudomonas_E_iridis_S35_bc30__testmultiplegenomes.RAST.CDS.5575, Pseudomonas_E_iridis_S35_bc30__testmultiplegenomes.RAST.CDS.2015, Pseudomonas_E_iridis_S35_bc30__testmultiplegenomes.RAST.CDS.5574, Pseudomonas_E_iridis_S35_bc30__testmultiplegenomes.RAST.CDS.2442, Pseudomonas_E_iridis_S35_bc30__testmultiplegenomes.RAST.CDS.5645, Pseudomonas_E_iridis_S35_bc30__testmultiplegenomes.RAST.CDS.4630, Pseudomonas_E_iridis_S35_bc30__testmultiplegenomes.RAST.CDS.1472, Pseudomonas_E_iridis_S35_bc30__testmultiplegenomes.RAST.CDS.5674, Pseudomonas_E_iridis_S35_bc30__testmultiplegenomes.RAST.CDS.577, Pseudomonas_E_iridis_S35_bc30__testmultiplegenomes.RAST.CDS.2434, Pseudomonas_E_iridis_S35_bc30__testmultiplegenomes.RAST.CDS.29, Pseudomonas_E_iridis_S35_bc30__testmultiplegenomes.RAST.CDS.44, Pseudomonas_E_iridis_S35_bc30__testmultiplegenomes.RAST.CDS.42

Subsystem: Ubiquinone and other terpenoid-quinone biosynthesis